myo-inositol degradation I in an organism or community that the file does not name
Subsystem of output (mishakula-group/BioEMMA_article), a genome-scale metabolic model of an organism or community that the file does not name. It holds 4 reactions and 4 genes.

1. 2-Deoxy-5-keto-D-gluconic acid 6-phosphate Dihydroxyacetone phosphate-lyase, EC 4.1.2.29
   DKHP ⇌ 3-Oxopropanoate + Glycerone-phosphate  (cytosol)
   Genes: GJPNBCKF_01944

2. 3-Oxopropanoate:NAD+ oxidoreductase (decarboxylating, CoA-acetylating), EC 1.2.1.18
   NAD + CoA + 3-Oxopropanoate → CO2 + NADH + Acetyl-CoA  (cytosol)
   Genes: GJPNBCKF_02933 or GJPNBCKF_03333 or GJPNBCKF_03979

3. 3-Oxopropanoate:NADP+ oxidoreductase (decarboxylating, CoA-acetylating), EC 1.2.1.18
   NADP + CoA + 3-Oxopropanoate → CO2 + NADPH + Acetyl-CoA  (cytosol)
   Genes: GJPNBCKF_02933 or GJPNBCKF_03333 or GJPNBCKF_03979

4. 3-oxopropanoate:NADP+ oxidoreductase (CoA-malonylating), EC 1.2.1.18
   NADP + CoA + 3-Oxopropanoate ⇌ H+ + NADPH + Malonyl-CoA  (cytosol)
   Genes: GJPNBCKF_02933 or GJPNBCKF_03333 or GJPNBCKF_03979

Genes: GJPNBCKF_02933, GJPNBCKF_03333, GJPNBCKF_03979, GJPNBCKF_01944